# Cardiolipin Biosynthesis CL(14:0/14:0/14:1(11Z)/26:1(9Z)) (PW008103)

Organism: Saccharomyces cerevisiae S288C
Source: YMDB

## Reactions of these enzymes among the pathway's metabolites
1. PA(14:0/14:0) + hydron + Cytidine triphosphate => Pyrophosphate + CDP-DG(14:0/14:0); enzyme: Phosphatidate cytidylyltransferase (CDS1), Phosphatidate cytidylyltransferase, mitochondrial (TAM41)
2. CDP-DG(14:0/14:0) + Glycerol 3-phosphate => PGP(14:0/14:0) + hydron + Cytidine monophosphate; enzyme: CDP-diacylglycerol--glycerol-3-phosphate 3-phosphatidyltransferase (PGS1)
3. PGP(14:0/14:0) + water => phosphate + PG(14:0/14:0); enzyme: Phosphatidylglycerophosphatase GEP4, mitochondrial (GEP4)
4. PG(14:0/14:0) + CDP-DG(14:1(11Z)/26:1(9Z)) => Cytidine monophosphate + Hydrogen Ion + CL(14:0/14:0/14:1(11Z)/26:1(9Z)); enzyme: Cardiolipin synthase (CRD1)
5. CL(14:0/14:0/14:1(11Z)/26:1(9Z)) => 1-MLCL(0:0/16:0/16:0/16:0); enzyme: Cld1p (N1P9W4)
6. 2-MLCL(16:0/16:0/16:0/0:0) => CL(14:0/14:0/14:1(11Z)/26:1(9Z)); enzyme: Taz1p (N1NWI7)

## Proteins
Probable 1-acyl-sn-glycerol-3-phosphate acyltransferase (SLC1, YDL052C, P33333); Glycerol-3-phosphate O-acyltransferase 1 (GPT1, YBL011W, P32784); Glycerol-3-phosphate O-acyltransferase 2 (GPT2, YKR067W, P36148); Lysophospholipid acyltransferase (ALE1, YOR175C, Q08548); CDP-diacylglycerol--glycerol-3-phosphate 3-phosphatidyltransferase (PGS1, YCL004W, P25578); Phosphatidate cytidylyltransferase (CDS1, YBR029C, P38221); Cardiolipin synthase (CRD1, YDL142C, Q07560); Lipase 5 (TGL5, YOR081C, Q12043); Lipase 4 (TGL4, YKR089C, P36165); Phosphatidylglycerophosphatase GEP4, mitochondrial (GEP4, YHR100C, P38812); Taz1p (N1NWI7); Cld1p (N1P9W4); Mitochondrial distribution and morphology protein 35 (MDM35, YKL053C-A, O60200); Mitochondrial distribution and morphology protein 10 (MDM10, YAL010C, P18409); Maintenance of mitochondrial morphology protein 1 (MMM1, YLL006W, P41800); Mitochondrial distribution and morphology protein 34 (MDM34, YGL219C, P53083); Phosphatidate cytidylyltransferase, mitochondrial (TAM41, YGR046W, P53230); Protein UPS1, mitochondrial (UPS1, YLR193C, Q05776); Lysophosphatidic acid:oleoyl-CoA acyltransferase 1 (LOA1, YPR139C, Q06508); Mitochondrial distribution and morphology protein 12 (MDM12, YOL009C, Q92328)

## Metabolites
Coenzyme A; Glycerol 3-phosphate; Pyrophosphate; LPA(16:0/0:0); Cytidine triphosphate; Palmityl-CoA; Dihydroxyacetone phosphate; Cytidine monophosphate; NADPH; NADP; hexadec-2-enoyl-CoA; palmitoyl-CoA; hydron; water; phosphate; PA(16:0/16:1(9Z)); CL(14:0/14:0/14:1(11Z)/26:1(9Z)); 1-MLCL(0:0/16:0/16:0/16:0); 2-MLCL(16:0/16:0/16:0/0:0); CDP-DG(14:0/14:0); CDP-DG(14:1(11Z)/26:1(9Z)); PA(14:0/14:0); PG(14:0/14:0); Glycerone phosphate; PGP(14:0/14:0)